A KEGG organism pathway
Organism: Carica papaya (papaya) (Eukaryotes > Plants > Eudicots > Papaya family)
Genes are placed on KEGG's reference pathway by orthology. The organism may not use every step.

## Reaction sequence 1
(1) D-Fructose 6-phosphate => D-Glucosamine 6-phosphate. L-Glutamine + D-Fructose 6-phosphate <=> L-Glutamate + D-Glucosamine 6-phosphate (R00768, EC 2.6.1.16). Catalysed by glutamine---fructose-6-phosphate transaminase (isomerizing): GFAT (110816332).
(2) D-Glucosamine 6-phosphate => N-Acetyl-D-glucosamine 6-phosphate. Acetyl-CoA + D-Glucosamine 6-phosphate <=> CoA + N-Acetyl-D-glucosamine 6-phosphate (R02058, EC 2.3.1.4). Catalysed by glucosamine-phosphate N-acetyltransferase: GNA1 (110822802).
(3) N-Acetyl-D-glucosamine 6-phosphate <=> N-Acetyl-alpha-D-glucosamine 1-phosphate (R08193, EC 5.4.2.3). Catalysed by phosphoacetylglucosamine mutase: DRT101 (110816317).
(4) N-Acetyl-alpha-D-glucosamine 1-phosphate => UDP-N-acetyl-alpha-D-glucosamine. UTP + N-Acetyl-alpha-D-glucosamine 1-phosphate <=> Diphosphate + UDP-N-acetyl-alpha-D-glucosamine (R00416, EC 2.7.7.23). Catalysed by UDP-N-acetylglucosamine/UDP-N-acetylgalactosamine diphosphorylase: GLCNAC1PUT2 (110817410).

## Reaction sequence 2
(1) alpha-D-Glucose => alpha-D-Glucose 6-phosphate. ATP + alpha-D-Glucose <=> ADP + alpha-D-Glucose 6-phosphate (R01786, EC 2.7.1.1). Catalysed by hexokinase: HKL3 (110809057), HKL1 (110811911), HXK1 (110812411), HXK3 (110818257), 110818450.
(2) alpha-D-Glucose 6-phosphate => D-Glucose 1-phosphate. D-Glucose 1-phosphate <=> alpha-D-Glucose 6-phosphate (R00959, EC 5.4.2.2). Catalysed by phosphoglucomutase: PGM (110822990), PGM3 (110823610).
(3) D-Glucose 1-phosphate => UDP-glucose. UTP + D-Glucose 1-phosphate <=> Diphosphate + UDP-glucose (R00289, EC 2.7.7.64, 2.7.7.9). Catalysed by UTP--glucose-1-phosphate uridylyltransferase: 110807265; UDP-sugar pyrophosphorylase: USP (110813513).

## Reaction sequence 3
(1) UDP-glucose => UDP-glucuronate. UDP-glucose + H2O + 2 NAD+ <=> UDP-glucuronate + 2 NADH + 2 H+ (R00286, EC 1.1.1.22). Catalysed by UDPglucose 6-dehydrogenase: 110811129, 110820228, UGD1 (110823979).
(2) UDP-glucuronate => UDP-D-xylose. UDP-glucuronate <=> UDP-D-xylose + CO2 (R01384, EC 4.1.1.35). Catalysed by UDP-glucuronate decarboxylase: UXS6 (110806944), UXS1 (110809887), UXS4 (110821427), 110824250; UDP-apiose/xylose synthase: 110815574.
(3) UDP-D-xylose <=> UDP-L-arabinose. UDP-L-arabinose <=> UDP-D-xylose (R01473, EC 5.1.3.5). Catalysed by UDP-arabinose 4-epimerase: MUR4 (110826064).

## Reaction sequence 4
(1) UDP-glucose => UDP-4-dehydro-6-deoxy-D-glucose. UDP-glucose <=> UDP-4-dehydro-6-deoxy-D-glucose + H2O (R00293, EC 4.2.1.76). Catalysed by UDP-glucose 4,6-dehydratase: 110815034, 110818523, RHM1 (110825281).
(2) UDP-4-dehydro-6-deoxy-D-glucose <=> UDP-4-keto-rhamnose (R08704, EC 1.1.1.-, 5.1.3.-). Catalysed by 3,5-epimerase/4-reductase: NRS/ER (110817577).
(3) UDP-4-keto-rhamnose => UDP-L-rhamnose. UDP-4-keto-rhamnose + NADPH + H+ <=> UDP-L-rhamnose + NADP+ (R08705, EC 1.1.1.-). Catalysed by 3,5-epimerase/4-reductase: NRS/ER.

## Reaction sequence 5
(1) myo-Inositol => D-Glucuronate. myo-Inositol + Oxygen <=> D-Glucuronate + H2O (R01184, EC 1.13.99.1). Catalysed by inositol oxygenase: 110812437, 110825743.
(2) D-Glucuronate => D-Glucuronate 1-phosphate. ATP + D-Glucuronate <=> ADP + D-Glucuronate 1-phosphate (R01476, EC 2.7.1.43). Catalysed by glucuronokinase: 110810228.
(3) D-Glucuronate 1-phosphate => UDP-glucuronate. UTP + D-Glucuronate 1-phosphate <=> Diphosphate + UDP-glucuronate (R01381, EC 2.7.7.64). Catalysed by UDP-sugar pyrophosphorylase: USP.

## Reaction sequence 6
(1) D-Mannose => D-Mannose 6-phosphate. ATP + D-Mannose <=> ADP + D-Mannose 6-phosphate (R01326, EC 2.7.1.1). Catalysed by hexokinase: HKL3, HKL1, HXK1, HXK3, 110818450.
(2) D-Mannose 6-phosphate <=> D-Mannose 1-phosphate (R01818, EC 5.4.2.8). Catalysed by phosphomannomutase: 110807484, PMM (110824772).
(3) D-Mannose 1-phosphate => GDP-mannose. GTP + D-Mannose 1-phosphate <=> Diphosphate + GDP-mannose (R00885, EC 2.7.7.13). Catalysed by mannose-1-phosphate guanylyltransferase: 110816832, 110817123, CYT1 (110822708).

## Reaction sequence 7
(1) L-Arabinose => beta-L-Arabinose 1-phosphate. ATP + L-Arabinose <=> ADP + beta-L-Arabinose 1-phosphate (R01754, EC 2.7.1.46). Catalysed by L-arabinokinase: 110808245, 110809818.
(2) beta-L-Arabinose 1-phosphate => UDP-L-arabinose. UTP + beta-L-Arabinose 1-phosphate <=> Diphosphate + UDP-L-arabinose (R03077, EC 2.7.7.64). Catalysed by UDP-sugar pyrophosphorylase: USP.

## Reaction sequence 8
(1) GDP-mannose => GDP-4-dehydro-6-deoxy-D-mannose. GDP-mannose <=> GDP-4-dehydro-6-deoxy-D-mannose + H2O (R00888, EC 4.2.1.47). Catalysed by GDPmannose 4,6-dehydratase: GMD1 (110822457).
(2) GDP-4-dehydro-6-deoxy-D-mannose => GDP-L-fucose. GDP-L-fucose + NADP+ <=> GDP-4-dehydro-6-deoxy-D-mannose + NADPH + H+ (R05692, EC 1.1.1.271). Catalysed by GDP-L-fucose synthase: 110815936.

## Reaction sequence 9
(1) L-Fucose => L-Fucose 1-phosphate. ATP + L-Fucose <=> ADP + L-Fucose 1-phosphate (R03161, EC 2.7.1.52). Catalysed by fucokinase / fucose-1-phosphate guanylyltransferase: FKGP (110808528).
(2) L-Fucose 1-phosphate => GDP-L-fucose. GTP + L-Fucose 1-phosphate <=> Diphosphate + GDP-L-fucose (R01951, EC 2.7.7.30). Catalysed by fucokinase / fucose-1-phosphate guanylyltransferase: FKGP.

## Reaction sequence 10 (genes listed for only part of it)
(1) D-Ribulose 5-phosphate => D-Arabinose 5-phosphate. D-Arabinose 5-phosphate <=> D-Ribulose 5-phosphate (R01530, EC 5.3.1.13). Catalysed by arabinose-5-phosphate isomerase: SETH3 (110822303).
(2) D-Arabinose 5-phosphate => 3-Deoxy-D-manno-octulosonate 8-phosphate. 3-Deoxy-D-manno-octulosonate 8-phosphate + Orthophosphate <=> Phosphoenolpyruvate + D-Arabinose 5-phosphate + H2O (R03254, EC 2.5.1.55). Catalysed by 2-dehydro-3-deoxyphosphooctonate aldolase (KDO 8-P synthase): 110817252.
(3) 3-Deoxy-D-manno-octulosonate 8-phosphate => 3-Deoxy-D-manno-octulosonate. Reaction R03350. No gene is listed for this step.
(4) 3-Deoxy-D-manno-octulosonate => CMP-3-deoxy-D-manno-octulosonate. CTP + 3-Deoxy-D-manno-octulosonate <=> Diphosphate + CMP-3-deoxy-D-manno-octulosonate (R03351, EC 2.7.7.38). Catalysed by 3-deoxy-manno-octulosonate cytidylyltransferase (CMP-KDO synthetase): CKS (110812283).

## Further reactions
D-Fructose 6-phosphate <=> D-Mannose 6-phosphate. D-Mannose 6-phosphate <=> D-Fructose 6-phosphate (R00772, EC 5.3.1.8). Catalysed by mannose-6-phosphate isomerase: DIN9 (110826104).
N-Acetyl-alpha-D-galactosamine 1-phosphate => UDP-N-acetyl-D-galactosamine. UTP + N-Acetyl-alpha-D-galactosamine 1-phosphate <=> Diphosphate + UDP-N-acetyl-D-galactosamine (R10183, EC 2.7.7.83). Catalysed by UDP-N-acetylglucosamine/UDP-N-acetylgalactosamine diphosphorylase: GLCNAC1PUT2.
N-Acetyl-D-glucosamine => N-Acetyl-D-glucosamine 6-phosphate. ATP + N-Acetyl-D-glucosamine <=> ADP + N-Acetyl-D-glucosamine 6-phosphate (R01201, EC 2.7.1.59). Catalysed by N-acetylglucosamine kinase: 110813074.
alpha-D-Galactose 1-phosphate => UDP-alpha-D-galactose. UDP-glucose + alpha-D-Galactose 1-phosphate <=> D-Glucose 1-phosphate + UDP-alpha-D-galactose (R00955, EC 2.7.7.12). Catalysed by UDPglucose--hexose-1-phosphate uridylyltransferase: 110814971.
UDP-glucuronate <=> UDP-D-galacturonate (R01385, EC 5.1.3.6). Catalysed by UDP-glucuronate 4-epimerase: GAE6 (110807955), GAE1 (110809227), GAE5 (110817600), GAE4 (110819529).
UDP-glucose <=> UDP-alpha-D-galactose (R00291, EC 5.1.3.2). Catalysed by UDP-glucose 4-epimerase: 110812375, 110812793.
D-Glucose 1-phosphate => ADP-glucose. ATP + D-Glucose 1-phosphate <=> Diphosphate + ADP-glucose (R00948, EC 2.7.7.27). Catalysed by glucose-1-phosphate adenylyltransferase: APL1 (110808290), ADG1 (110808715), 110813815, 110814154, 110814392, APS2 (110821454).
GDP-mannose <=> GDP-L-galactose (R00889, EC 5.1.3.18). Catalysed by GDP-D-mannose 3', 5'-epimerase: GME (110809701).
GDP-mannose <=> GDP-L-gulose (R07672, EC 5.1.3.18). Catalysed by GDP-D-mannose 3', 5'-epimerase: GME.
alpha-D-Glucose 6-phosphate <=> D-Fructose 6-phosphate (R13199, EC 5.3.1.9). Catalysed by glucose-6-phosphate isomerase: 110816641, PGI1 (110825977).
UDP-glucose => UDP-6-sulfoquinovose. UDP-glucose + Sulfite <=> UDP-6-sulfoquinovose + H2O (R05775, EC 3.13.1.1). Catalysed by UDP-sulfoquinovose synthase: SQD1 (110822050).
UDP-glucuronate => UDP-apiose. UDP-glucuronate <=> UDP-apiose + CO2 (R01386). Catalysed by UDP-apiose/xylose synthase: 110815574.
UDP-L-arabinose <=> UDP-L-arabinofuranose (R09009, EC 5.4.99.30). Catalysed by reversibly glycosylated polypeptide / UDP-arabinopyranose mutase: 110809413, 110813344, RGP1 (110820132), 110824288.
D-Fructose => D-Fructose 6-phosphate. ATP + D-Fructose <=> ADP + D-Fructose 6-phosphate (R00760, EC 2.7.1.1, 2.7.1.4). Catalysed by hexokinase: HKL3, HKL1, HXK1, HXK3, 110818450; fructokinase: 110809714, 110818727, 110818729.
D-Glucosamine => D-Glucosamine 6-phosphate. ATP + D-Glucosamine <=> ADP + D-Glucosamine 6-phosphate (R01961, EC 2.7.1.1). Catalysed by hexokinase: HKL3, HKL1, HXK1, HXK3, 110818450.
D-Galacturonate => 1-Phospho-alpha-D-galacturonate. ATP + D-Galacturonate <=> ADP + 1-Phospho-alpha-D-galacturonate (R01980, EC 2.7.1.44). Catalysed by galacturonokinase: GALAK (110809804).
N-Acetyl-D-galactosamine => N-Acetyl-alpha-D-galactosamine 1-phosphate. N-Acetyl-D-galactosamine + ATP <=> N-Acetyl-alpha-D-galactosamine 1-phosphate + ADP (R08967, EC 2.7.1.157). Catalysed by N-acetylgalactosamine kinase: GALK (110821277).

Name of this pathway: Biosynthesis of nucleotide sugars - Carica papaya (papaya)
KEGG pathway cpap01250
Class: Pathway map

## Modules complete in this genome
UDP-Glc biosynthesis, Glc => UDP-Glc (M00549)
UDP-GlcNAc biosynthesis, eukaryotes, Fru-6P => UDP-GlcNAc (M00892)
UDP-L-Ara biosynthesis, L-Ala => UDP-L-Ala (M00998)
GDP-L-Fuc biosynthesis, GDP-Man => GDP-L-Fuc (M01016)
UDP-Xyl/L-Ara biosynthesis, UDP-Glc => UDP-Xyl => UDP-L-Ala (M00997)
UDP-GlcA/GalA biosynthesis, UDP-Glc => UDP-GlcA => UDP-GalA (M00999)
UDP-L-Rha biosynthesis, UDP-Glc => UDP-L-Rha (M01021)
UDP-GlcA biosynthesis, myo-inositol => GlcA => UDP-GlcA (M00994)
UDP-GlcNAc biosynthesis, GlcNAc => UDP-GlcNAc (M01003)
GDP-Man biosynthesis, Man => GDP-Man (M01015)
GDP-L-Fuc biosynthesis, L-Fuc => GDP-L-Fuc (M01001)
GDP-Man biosynthesis, Fru-6P => GDP-Man (M01000)
